ecModel_batch (SysBioChalmers/EnzymeConstrained_humanModels): Nucleotide metabolism (part 1 of 3)
Organism: Homo sapiens
517 reactions and 170 genes.

1. (No1) (HMR_3966No1)
   ATP [mitochondria] + H2O [mitochondria] + 6.6934e-07 prot_Q9BY32 [extracellular] => AMP [mitochondria] + H+ [mitochondria] + PPi [mitochondria]
   Genes: ITPA

2. (arm) (arm_HMR_3999)
   ADP + H2O => pmet_HMR_3999  (extracellular)
   Genes: ENTPD1 or ENTPD3 or ENTPD8

3. (No1) (HMR_3999No1)
   3.5935e-06 prot_P49961 + pmet_HMR_3999 => AMP + H+ + Pi  (extracellular)
   Genes: ENTPD1

4. (No2) (HMR_3999No2)
   3.5935e-06 prot_O75355 + pmet_HMR_3999 => AMP + H+ + Pi  (extracellular)
   Genes: ENTPD3

5. (No3) (HMR_3999No3)
   3.5935e-06 prot_Q5MY95 + pmet_HMR_3999 => AMP + H+ + Pi  (extracellular)
   Genes: ENTPD8

6. (No1) (HMR_4054No1)
   ATP [cytosol] + thymidine [cytosol] + 9.8503e-07 prot_P04183 [extracellular] => ADP [cytosol] + dTMP [cytosol] + H+ [cytosol]
   Genes: TK1

7. (arm) (arm_HMR_4061)
   H2O + UTP => pmet_HMR_4061  (extracellular)
   Genes: ENTPD1 or ENTPD3 or ENTPD8

8. (No1) (HMR_4061No1)
   2.6864e-06 prot_P49961 + pmet_HMR_4061 => H+ + Pi + UDP  (extracellular)
   Genes: ENTPD1

9. (No2) (HMR_4061No2)
   2.6864e-06 prot_O75355 + pmet_HMR_4061 => H+ + Pi + UDP  (extracellular)
   Genes: ENTPD3

10. (No3) (HMR_4061No3)
   2.6864e-06 prot_Q5MY95 + pmet_HMR_4061 => H+ + Pi + UDP  (extracellular)
   Genes: ENTPD8

11. (arm) (arm_HMR_4083)
   adenosine + ATP => pmet_HMR_4083  (mitochondria)
   Genes: ADK or DCK

12. (No1) (HMR_4083No1)
   0.00055556 prot_P55263 [extracellular] + pmet_HMR_4083 [mitochondria] => ADP [mitochondria] + AMP [mitochondria] + H+ [mitochondria]
   Genes: ADK

13. (No2) (HMR_4083No2)
   0.00069444 prot_P27707 [extracellular] + pmet_HMR_4083 [mitochondria] => ADP [mitochondria] + AMP [mitochondria] + H+ [mitochondria]
   Genes: DCK

14. (arm) (arm_HMR_4136)
   GTP + H2O => pmet_HMR_4136  (extracellular)
   Genes: ENTPD2 or DNM2 or DNM1L or EEF1A2 or DNM1 or ENTPD1 or EFL1 or EEF1A1 or GFM2 or EEF2 or ENTPD3 or GFM1 or CANT1 or TUFM or ENTPD5 or ENTPD8 or ENTPD4 or ENTPD6 or DNM3

15. (No1) (HMR_4136No1)
   0.03655 prot_Q9Y5L3 + pmet_HMR_4136 => GDP + H+ + Pi  (extracellular)
   Genes: ENTPD2

16. (No2) (HMR_4136No2)
   pmet_HMR_4136 + 0.00015873 prot_P50570 => GDP + H+ + Pi  (extracellular)
   Genes: DNM2

17. (No3) (HMR_4136No3)
   pmet_HMR_4136 + 0.00015873 prot_O00429 => GDP + H+ + Pi  (extracellular)
   Genes: DNM1L

18. (No4) (HMR_4136No4)
   pmet_HMR_4136 + 0.00015873 prot_Q05639 => GDP + H+ + Pi  (extracellular)
   Genes: EEF1A2

19. (No5) (HMR_4136No5)
   pmet_HMR_4136 + 0.00015873 prot_Q05193 => GDP + H+ + Pi  (extracellular)
   Genes: DNM1

20. (No6) (HMR_4136No6)
   3.4336e-06 prot_P49961 + pmet_HMR_4136 => GDP + H+ + Pi  (extracellular)
   Genes: ENTPD1

21. (No7) (HMR_4136No7)
   pmet_HMR_4136 + 0.00015873 prot_Q7Z2Z2 => GDP + H+ + Pi  (extracellular)
   Genes: EFL1

22. (No8) (HMR_4136No8)
   pmet_HMR_4136 + 0.00015873 prot_P68104 => GDP + H+ + Pi  (extracellular)
   Genes: EEF1A1

23. (No9) (HMR_4136No9)
   pmet_HMR_4136 + 0.00015873 prot_Q969S9 => GDP + H+ + Pi  (extracellular)
   Genes: GFM2

24. (No10) (HMR_4136No10)
   pmet_HMR_4136 + 0.00015873 prot_P13639 => GDP + H+ + Pi  (extracellular)
   Genes: EEF2

25. (No11) (HMR_4136No11)
   3.4336e-06 prot_O75355 + pmet_HMR_4136 => GDP + H+ + Pi  (extracellular)
   Genes: ENTPD3

26. (No12) (HMR_4136No12)
   pmet_HMR_4136 + 0.00015873 prot_Q96RP9 => GDP + H+ + Pi  (extracellular)
   Genes: GFM1

27. (No13) (HMR_4136No13)
   1.1671e-06 prot_Q8WVQ1 + pmet_HMR_4136 => GDP + H+ + Pi  (extracellular)
   Genes: CANT1

28. (No14) (HMR_4136No14)
   pmet_HMR_4136 + 0.00015873 prot_P49411 => GDP + H+ + Pi  (extracellular)
   Genes: TUFM

29. (No15) (HMR_4136No15)
   7.2527e-08 prot_O75356 + pmet_HMR_4136 => GDP + H+ + Pi  (extracellular)
   Genes: ENTPD5

30. (No16) (HMR_4136No16)
   3.4336e-06 prot_Q5MY95 + pmet_HMR_4136 => GDP + H+ + Pi  (extracellular)
   Genes: ENTPD8

31. (No17) (HMR_4136No17)
   1.1671e-06 prot_Q9Y227 + pmet_HMR_4136 => GDP + H+ + Pi  (extracellular)
   Genes: ENTPD4

32. (No18) (HMR_4136No18)
   1.1671e-06 prot_O75354 + pmet_HMR_4136 => GDP + H+ + Pi  (extracellular)
   Genes: ENTPD6

33. (No19) (HMR_4136No19)
   pmet_HMR_4136 + 0.00015873 prot_Q9UQ16 => GDP + H+ + Pi  (extracellular)
   Genes: DNM3

34. (arm) (arm_HMR_4180)
   ATP + cytidine => pmet_HMR_4180  (cytosol)
   Genes: UCK1 or UCK2 or UCKL1

35. (No1) (HMR_4180No1)
   8.6806e-05 prot_Q9HA47 [extracellular] + pmet_HMR_4180 [cytosol] => ADP [cytosol] + CMP [cytosol] + H+ [cytosol]
   Genes: UCK1

36. (No2) (HMR_4180No2)
   8.6806e-05 prot_Q9BZX2 [extracellular] + pmet_HMR_4180 [cytosol] => ADP [cytosol] + CMP [cytosol] + H+ [cytosol]
   Genes: UCK2

37. (No3) (HMR_4180No3)
   8.6806e-05 prot_Q9NWZ5 [extracellular] + pmet_HMR_4180 [cytosol] => ADP [cytosol] + CMP [cytosol] + H+ [cytosol]
   Genes: UCKL1

38. (arm) (arm_HMR_4185)
   ATP + H+ + sulfate => pmet_HMR_4185  (cytosol)
   Genes: PAPSS1 or PAPSS2

39. (No1) (HMR_4185No1)
   pmet_HMR_4185 [cytosol] + 6.3131e-05 prot_O43252 [extracellular] => adenylyl sulfate [cytosol] + PPi [cytosol]
   Genes: PAPSS1

40. (arm) (arm_HMR_4186)
   adenylyl sulfate + ATP => pmet_HMR_4186  (cytosol)
   Genes: PAPSS1 or PAPSS2

41. (No1) (HMR_4186No1)
   6.3131e-05 prot_O43252 [extracellular] + pmet_HMR_4186 [cytosol] => ADP [cytosol] + PAPS [cytosol]
   Genes: PAPSS1

42. (No2) (HMR_4186No2)
   6.3131e-05 prot_O95340 [extracellular] + pmet_HMR_4186 [cytosol] => ADP [cytosol] + PAPS [cytosol]
   Genes: PAPSS2

43. (No2) (HMR_4185No2)
   pmet_HMR_4185 [cytosol] + 6.3131e-05 prot_O95340 [extracellular] => adenylyl sulfate [cytosol] + PPi [cytosol]
   Genes: PAPSS2

44. (arm) (arm_HMR_4342)
   H2O + IDP => pmet_HMR_4342  (extracellular)
   Genes: ENTPD2 or ENTPD1 or ENTPD3 or CANT1 or ENTPD5 or ENTPD8 or ENTPD4 or ENTPD6

45. (No1) (HMR_4342No1)
   0.017361 prot_Q9Y5L3 + pmet_HMR_4342 => H+ + IMP + Pi  (extracellular)
   Genes: ENTPD2

46. (No2) (HMR_4342No2)
   3.4766e-06 prot_P49961 + pmet_HMR_4342 => H+ + IMP + Pi  (extracellular)
   Genes: ENTPD1

47. (No3) (HMR_4342No3)
   3.4766e-06 prot_O75355 + pmet_HMR_4342 => H+ + IMP + Pi  (extracellular)
   Genes: ENTPD3

48. (No4) (HMR_4342No4)
   1.1671e-06 prot_Q8WVQ1 + pmet_HMR_4342 => H+ + IMP + Pi  (extracellular)
   Genes: CANT1

49. (No5) (HMR_4342No5)
   7.2527e-08 prot_O75356 + pmet_HMR_4342 => H+ + IMP + Pi  (extracellular)
   Genes: ENTPD5

50. (No6) (HMR_4342No6)
   3.4766e-06 prot_Q5MY95 + pmet_HMR_4342 => H+ + IMP + Pi  (extracellular)
   Genes: ENTPD8

51. (No7) (HMR_4342No7)
   1.1671e-06 prot_Q9Y227 + pmet_HMR_4342 => H+ + IMP + Pi  (extracellular)
   Genes: ENTPD4

52. (No8) (HMR_4342No8)
   1.1671e-06 prot_O75354 + pmet_HMR_4342 => H+ + IMP + Pi  (extracellular)
   Genes: ENTPD6

53. (No1) (HMR_4483No1)
   ATP [mitochondria] + thymidine [mitochondria] + 9.8503e-07 prot_O00142 [extracellular] => ADP [mitochondria] + dTMP [mitochondria] + H+ [mitochondria]
   Genes: TK2

54. (No1) (HMR_4601No1)
   ATP [mitochondria] + deoxyguanosine [mitochondria] + 9.2593e-05 prot_Q16854 [extracellular] => ADP [mitochondria] + dGMP [mitochondria] + H+ [mitochondria]
   Genes: DGUOK

55. (No1) (HMR_4633No1)
   ATP [cytosol] + deoxyadenosine [cytosol] + 1.5432e-06 prot_P00813 [extracellular] => ADP [cytosol] + dAMP [cytosol] + H+ [cytosol]
   Genes: ADA

56. (No1) (HMR_4806No1)
   10-formyl-THF [cytosol] + GAR [cytosol] + 3.7037e-05 prot_P22102 [extracellular] => H+ [cytosol] + N-formyl-GAR [cytosol] + THF [cytosol]
   Genes: GART

57. (arm) (arm_HMR_7713)
   AMP + H2O => pmet_HMR_7713  (lysosome)
   Genes: NT5C2 or NT5C1A or NT5C3A or NT5C or NT5E or NT5C3B or NT5C1B or NT5M or NT5C1B-RDH14

58. (No1) (HMR_7713No1)
   9.6117e-07 prot_P49902 [extracellular] + pmet_HMR_7713 [lysosome] => adenosine [lysosome] + Pi [lysosome]
   Genes: NT5C2

59. (No2) (HMR_7713No2)
   9.6117e-07 prot_Q9BXI3 [extracellular] + pmet_HMR_7713 [lysosome] => adenosine [lysosome] + Pi [lysosome]
   Genes: NT5C1A

60. (No3) (HMR_7713No3)
   9.6117e-07 prot_Q9H0P0 [extracellular] + pmet_HMR_7713 [lysosome] => adenosine [lysosome] + Pi [lysosome]
   Genes: NT5C3A

61. (No4) (HMR_7713No4)
   5.5556e-06 prot_Q8TCD5 [extracellular] + pmet_HMR_7713 [lysosome] => adenosine [lysosome] + Pi [lysosome]
   Genes: NT5C

62. (No5) (HMR_7713No5)
   9.6117e-07 prot_P21589 [extracellular] + pmet_HMR_7713 [lysosome] => adenosine [lysosome] + Pi [lysosome]
   Genes: NT5E

63. (No6) (HMR_7713No6)
   9.6117e-07 prot_Q969T7 [extracellular] + pmet_HMR_7713 [lysosome] => adenosine [lysosome] + Pi [lysosome]
   Genes: NT5C3B

64. (No7) (HMR_7713No7)
   9.6117e-07 prot_Q96P26 [extracellular] + pmet_HMR_7713 [lysosome] => adenosine [lysosome] + Pi [lysosome]
   Genes: NT5C1B

65. (No8) (HMR_7713No8)
   5.5556e-06 prot_Q9NPB1 [extracellular] + pmet_HMR_7713 [lysosome] => adenosine [lysosome] + Pi [lysosome]
   Genes: NT5M

66. (arm) (arm_HMR_7716)
   H2O + UMP => pmet_HMR_7716  (lysosome)
   Genes: NT5C2 or NT5C1A or NT5C3A or NT5C or NT5E or NT5C3B or NT5C1B or NT5M or NT5C1B-RDH14

67. (No1) (HMR_7716No1)
   9.6117e-07 prot_P49902 [extracellular] + pmet_HMR_7716 [lysosome] => Pi [lysosome] + uridine [lysosome]
   Genes: NT5C2

68. (No2) (HMR_7716No2)
   9.6117e-07 prot_Q9BXI3 [extracellular] + pmet_HMR_7716 [lysosome] => Pi [lysosome] + uridine [lysosome]
   Genes: NT5C1A

69. (No3) (HMR_7716No3)
   9.6117e-07 prot_Q9H0P0 [extracellular] + pmet_HMR_7716 [lysosome] => Pi [lysosome] + uridine [lysosome]
   Genes: NT5C3A

70. (No4) (HMR_7716No4)
   2.8607e-07 prot_Q8TCD5 [extracellular] + pmet_HMR_7716 [lysosome] => Pi [lysosome] + uridine [lysosome]
   Genes: NT5C

71. (No5) (HMR_7716No5)
   9.6117e-07 prot_P21589 [extracellular] + pmet_HMR_7716 [lysosome] => Pi [lysosome] + uridine [lysosome]
   Genes: NT5E

72. (No6) (HMR_7716No6)
   9.6117e-07 prot_Q969T7 [extracellular] + pmet_HMR_7716 [lysosome] => Pi [lysosome] + uridine [lysosome]
   Genes: NT5C3B

73. (No7) (HMR_7716No7)
   9.6117e-07 prot_Q96P26 [extracellular] + pmet_HMR_7716 [lysosome] => Pi [lysosome] + uridine [lysosome]
   Genes: NT5C1B

74. (No8) (HMR_7716No8)
   2.8607e-07 prot_Q9NPB1 [extracellular] + pmet_HMR_7716 [lysosome] => Pi [lysosome] + uridine [lysosome]
   Genes: NT5M

75. (arm) (arm_HMR_7721)
   CMP + H2O => pmet_HMR_7721  (lysosome)
   Genes: NT5C2 or NT5C1A or NT5C3A or NT5C or NT5E or NT5C3B or NT5C1B or NT5M or NT5C1B-RDH14

76. (No1) (HMR_7721No1)
   9.6117e-07 prot_P49902 [extracellular] + pmet_HMR_7721 [lysosome] => cytidine [lysosome] + Pi [lysosome]
   Genes: NT5C2

77. (No2) (HMR_7721No2)
   9.6117e-07 prot_Q9BXI3 [extracellular] + pmet_HMR_7721 [lysosome] => cytidine [lysosome] + Pi [lysosome]
   Genes: NT5C1A

78. (No3) (HMR_7721No3)
   9.6117e-07 prot_Q9H0P0 [extracellular] + pmet_HMR_7721 [lysosome] => cytidine [lysosome] + Pi [lysosome]
   Genes: NT5C3A

79. (No4) (HMR_7721No4)
   2.8607e-07 prot_Q8TCD5 [extracellular] + pmet_HMR_7721 [lysosome] => cytidine [lysosome] + Pi [lysosome]
   Genes: NT5C

80. (No5) (HMR_7721No5)
   9.6117e-07 prot_P21589 [extracellular] + pmet_HMR_7721 [lysosome] => cytidine [lysosome] + Pi [lysosome]
   Genes: NT5E

81. (No6) (HMR_7721No6)
   9.6117e-07 prot_Q969T7 [extracellular] + pmet_HMR_7721 [lysosome] => cytidine [lysosome] + Pi [lysosome]
   Genes: NT5C3B

82. (No7) (HMR_7721No7)
   9.6117e-07 prot_Q96P26 [extracellular] + pmet_HMR_7721 [lysosome] => cytidine [lysosome] + Pi [lysosome]
   Genes: NT5C1B

83. (No8) (HMR_7721No8)
   2.8607e-07 prot_Q9NPB1 [extracellular] + pmet_HMR_7721 [lysosome] => cytidine [lysosome] + Pi [lysosome]
   Genes: NT5M

84. (arm) (arm_HMR_7725)
   dTMP + H2O => pmet_HMR_7725  (lysosome)
   Genes: NT5C2 or NT5C1A or NT5C3A or NT5C or NT5E or NT5C3B or NT5C1B or NT5M or NT5C1B-RDH14

85. (No1) (HMR_7725No1)
   9.6117e-07 prot_P49902 [extracellular] + pmet_HMR_7725 [lysosome] => Pi [lysosome] + thymidine [lysosome]
   Genes: NT5C2

86. (No2) (HMR_7725No2)
   9.6117e-07 prot_Q9BXI3 [extracellular] + pmet_HMR_7725 [lysosome] => Pi [lysosome] + thymidine [lysosome]
   Genes: NT5C1A

87. (No3) (HMR_7725No3)
   9.6117e-07 prot_Q9H0P0 [extracellular] + pmet_HMR_7725 [lysosome] => Pi [lysosome] + thymidine [lysosome]
   Genes: NT5C3A

88. (No4) (HMR_7725No4)
   4.5687e-05 prot_Q8TCD5 [extracellular] + pmet_HMR_7725 [lysosome] => Pi [lysosome] + thymidine [lysosome]
   Genes: NT5C

89. (No5) (HMR_7725No5)
   9.6117e-07 prot_P21589 [extracellular] + pmet_HMR_7725 [lysosome] => Pi [lysosome] + thymidine [lysosome]
   Genes: NT5E

90. (No6) (HMR_7725No6)
   9.6117e-07 prot_Q969T7 [extracellular] + pmet_HMR_7725 [lysosome] => Pi [lysosome] + thymidine [lysosome]
   Genes: NT5C3B

91. (No7) (HMR_7725No7)
   9.6117e-07 prot_Q96P26 [extracellular] + pmet_HMR_7725 [lysosome] => Pi [lysosome] + thymidine [lysosome]
   Genes: NT5C1B

92. (No8) (HMR_7725No8)
   4.5687e-05 prot_Q9NPB1 [extracellular] + pmet_HMR_7725 [lysosome] => Pi [lysosome] + thymidine [lysosome]
   Genes: NT5M

93. (arm) (arm_HMR_7728)
   GMP + H2O => pmet_HMR_7728  (lysosome)
   Genes: NT5C2 or NT5C1A or NT5C3A or NT5C or NT5E or NT5C3B or NT5C1B or NT5M or NT5C1B-RDH14

94. (No1) (HMR_7728No1)
   9.6117e-07 prot_P49902 [extracellular] + pmet_HMR_7728 [lysosome] => guanosine [lysosome] + Pi [lysosome]
   Genes: NT5C2

95. (No2) (HMR_7728No2)
   9.6117e-07 prot_Q9BXI3 [extracellular] + pmet_HMR_7728 [lysosome] => guanosine [lysosome] + Pi [lysosome]
   Genes: NT5C1A

96. (No3) (HMR_7728No3)
   9.6117e-07 prot_Q9H0P0 [extracellular] + pmet_HMR_7728 [lysosome] => guanosine [lysosome] + Pi [lysosome]
   Genes: NT5C3A

97. (No4) (HMR_7728No4)
   2.8607e-07 prot_Q8TCD5 [extracellular] + pmet_HMR_7728 [lysosome] => guanosine [lysosome] + Pi [lysosome]
   Genes: NT5C

98. (No5) (HMR_7728No5)
   9.6117e-07 prot_P21589 [extracellular] + pmet_HMR_7728 [lysosome] => guanosine [lysosome] + Pi [lysosome]
   Genes: NT5E

99. (No6) (HMR_7728No6)
   9.6117e-07 prot_Q969T7 [extracellular] + pmet_HMR_7728 [lysosome] => guanosine [lysosome] + Pi [lysosome]
   Genes: NT5C3B

100. (No7) (HMR_7728No7)
   9.6117e-07 prot_Q96P26 [extracellular] + pmet_HMR_7728 [lysosome] => guanosine [lysosome] + Pi [lysosome]
   Genes: NT5C1B

101. (No8) (HMR_7728No8)
   2.8607e-07 prot_Q9NPB1 [extracellular] + pmet_HMR_7728 [lysosome] => guanosine [lysosome] + Pi [lysosome]
   Genes: NT5M

102. (No1) (HMR_7801No1)
   ADP [mitochondria] + GDP [mitochondria] + 2.3742e-06 prot_Q9UIJ7 [extracellular] => AMP [mitochondria] + GTP [mitochondria]
   Genes: AK3

103. (No1) (HMR_7865No1)
   2 UDP [cytosol] + 1.4775e-06 prot_P30085 [extracellular] => UMP [cytosol] + UTP [cytosol]
   Genes: CMPK1

104. (reversible) (No1) (HMR_7863_REVNo1)
   CTP [cytosol] + UMP [cytosol] + 1.4775e-06 prot_P30085 [extracellular] => CDP [cytosol] + UDP [cytosol]
   Genes: CMPK1

105. (No1) (HMR_3967No1)
   CDP [cytosol] + GDP [cytosol] + 7.3099e-06 prot_P30085 [extracellular] => CMP [cytosol] + GTP [cytosol]
   Genes: CMPK1

106. (No1) (HMR_4024No1)
   ADP [cytosol] + CDP [cytosol] + 1.4775e-06 prot_P30085 [extracellular] => ATP [cytosol] + CMP [cytosol]
   Genes: CMPK1

107. (No1) (HMR_7162No1)
   0.18 ADP [cytosol] + 0.3 CDP [cytosol] + 0.34 GDP [cytosol] + 0.18 UDP [cytosol] + 3.7037e-06 prot_Q8TCS8 [extracellular] => Pi [cytosol] + RNA [cytosol]
   Genes: PNPT1

108. (arm) (arm_HMR_7164)
   H2O + RNA => pmet_HMR_7164  (cytosol)
   Genes: (RAD1 and RAD9A) or ENSG00000164053 or TREX2 or TREX1

109. (No1) (HMR_7164No1)
   0.0010643 prot_O60671 [extracellular] + 0.0010643 prot_Q99638 [extracellular] + pmet_HMR_7164 [cytosol] => 0.18 AMP [cytosol] + 0.3 CMP [cytosol] + 0.34 GMP [cytosol] + 0.18 UMP [cytosol]
   Genes: RAD1 and RAD9A

110. (reversible) (No1) (HMR_7865_REVNo1)
   UMP [cytosol] + UTP [cytosol] + 1.4775e-06 prot_P30085 [extracellular] => 2 UDP [cytosol]
   Genes: CMPK1

111. (reversible) (No1) (HMR_7867_REVNo1)
   GTP [cytosol] + UMP [cytosol] + 1.4775e-06 prot_P30085 [extracellular] => GDP [cytosol] + UDP [cytosol]
   Genes: CMPK1

112. (reversible) (No1) (HMR_7869_REVNo1)
   dATP [cytosol] + UMP [cytosol] + 1.4775e-06 prot_P30085 [extracellular] => dADP [cytosol] + UDP [cytosol]
   Genes: CMPK1

113. (No1) (HMR_7869No1)
   dADP [cytosol] + UDP [cytosol] + 1.4775e-06 prot_P30085 [extracellular] => dATP [cytosol] + UMP [cytosol]
   Genes: CMPK1

114. (arm) (arm_HMR_7160)
   0.3 dATP + 0.2 dCTP + 0.2 dGTP + 0.3 dTTP => pmet_HMR_7160  (cytosol)
   Genes: (POLE4 and POLE3) or (POLD1 and POLD3 and POLD2 and POLD4) or (POLA2 and POLA1) or (POLA2 and POLD1 and POLD3 and POLE2 and POLA1 and POLD2 and POLE4 and POLE3 and POLD4 and POLE) or REV3L or POLQ or POLB or POLI or RFC5 or TENT4A or POLK or POLM or POLN or MYBBP1A or POLG or POLL or POLH or POLG2

115. (No1) (HMR_7160No1)
   pmet_HMR_7160 [cytosol] + 0.0067751 prot_Q9NR33 [extracellular] + 0.0067751 prot_Q9NRF9 [extracellular] => DNA [cytosol] + PPi [cytosol]
   Genes: POLE4 and POLE3

116. (arm) (arm_HMR_7163)
   DNA + H2O => pmet_HMR_7163  (cytosol)
   Genes: (RAD1 and RAD9A) or ENSG00000164053 or TREX2 or TREX1

117. (No1) (HMR_7163No1)
   pmet_HMR_7163 [cytosol] + 0.0010643 prot_O60671 [extracellular] + 0.0010643 prot_Q99638 [extracellular] => 0.3 dAMP [cytosol] + 0.2 dCMP [cytosol] + 0.2 dGMP [cytosol] + 0.3 dTMP [cytosol]
   Genes: RAD1 and RAD9A

118. (No1) (HMR_4507No1)
   dCMP [cytosol] + H2O [cytosol] + 2.8935e-07 prot_P32321 [extracellular] => dUMP [cytosol] + NH3 [cytosol]
   Genes: DCTD

119. (reversible) (No1) (HMR_3968_REVNo1)
   ATP [cytosol] + dUMP [cytosol] + 5.787e-05 prot_P23919 [extracellular] => ADP [cytosol] + dUDP [cytosol]
   Genes: DTYMK

120. (No1) (HMR_3965No1)
   dUDP [cytosol] + H2O [cytosol] + 4.2735e-06 prot_P33316 [extracellular] => dUMP [cytosol] + H+ [cytosol] + Pi [cytosol]
   Genes: DUT

121. (No1) (HMR_3968No1)
   ADP [cytosol] + dUDP [cytosol] + 5.787e-05 prot_P23919 [extracellular] => ATP [cytosol] + dUMP [cytosol]
   Genes: DTYMK

122. (reversible) (No1) (HMR_8450_REVNo1)
   dCMP [cytosol] + dGTP [cytosol] + 3.8052e-06 prot_P30085 [extracellular] => dCDP [cytosol] + dGDP [cytosol]
   Genes: CMPK1

123. (No1) (HMR_4516No1)
   dCDP [cytosol] + H2O [cytosol] + 2.9869e-05 prot_Q9H773 [extracellular] => dCMP [cytosol] + H+ [cytosol] + Pi [cytosol]
   Genes: DCTPP1

124. (reversible) (No1) (HMR_8452_REVNo1)
   dCMP [cytosol] + dCTP [cytosol] + 3.8052e-06 prot_P30085 [extracellular] => 2 dCDP [cytosol]
   Genes: CMPK1

125. (No1) (HMR_7871No1)
   dCDP [cytosol] + UDP [cytosol] + 1.4775e-06 prot_P30085 [extracellular] => dCTP [cytosol] + UMP [cytosol]
   Genes: CMPK1

126. (reversible) (No1) (HMR_7871_REVNo1)
   dCTP [cytosol] + UMP [cytosol] + 1.4775e-06 prot_P30085 [extracellular] => dCDP [cytosol] + UDP [cytosol]
   Genes: CMPK1

127. (No1) (HMR_8450No1)
   dCDP [cytosol] + dGDP [cytosol] + 1.4775e-06 prot_P30085 [extracellular] => dCMP [cytosol] + dGTP [cytosol]
   Genes: CMPK1

128. (reversible) (No1) (HMR_8454_REVNo1)
   dATP [cytosol] + dCMP [cytosol] + 3.8052e-06 prot_P30085 [extracellular] => dADP [cytosol] + dCDP [cytosol]
   Genes: CMPK1

129. (No1) (HMR_8454No1)
   dADP [cytosol] + dCDP [cytosol] + 1.4775e-06 prot_P30085 [extracellular] => dATP [cytosol] + dCMP [cytosol]
   Genes: CMPK1

130. (reversible) (No1) (HMR_8469_REVNo1)
   CMP [cytosol] + dATP [cytosol] + 2.1368e-06 prot_P30085 [extracellular] => CDP [cytosol] + dADP [cytosol]
   Genes: CMPK1

131. (No1) (HMR_7863No1)
   CDP [cytosol] + UDP [cytosol] + 1.4775e-06 prot_P30085 [extracellular] => CTP [cytosol] + UMP [cytosol]
   Genes: CMPK1

132. (arm) (arm_HMR_7161)
   0.18 ATP + 0.3 CTP + 0.34 GTP + 0.18 UTP => pmet_HMR_7161  (cytosol)
   Genes: (POLR1A and POLR1B and POLR1E and POLR2H and POLR2L) or (POLR2J and POLR2B and POLR2E and POLR2F and POLR2C and POLR2I and POLR2D and POLR2K and POLR2H and POLR2G and POLR2L and ENSG00000181222) or POLR3B or RIPOR1 or POLR3E or POLR1H or TUT7 or PAPOLA or POLRMT or MTPAP or POLR3G or PAPOLG or POLR3GL or POLR3F or TUT4 or POLR3A or TUT1 or POLR3K or TENT2 or POLR3D or POLR1C or REG3A or NQO1 or POLR3C or ENSG00000186184 or ENSG00000206502 or PAPOLB or ENSG00000224859 or ENSG00000233795 or ENSG00000235176 or ENSG00000235443 or ENSG00000236808 or ENSG00000236949 or ENSG00000284282 or ENSG00000284832

133. (No1) (HMR_7161No1)
   pmet_HMR_7161 [cytosol] + 9.2764e-07 prot_O95602 [extracellular] + 9.2764e-07 prot_P52434 [extracellular] + 9.2764e-07 prot_P62875 [extracellular] + 9.2764e-07 prot_Q9GZS1 [extracellular] + 9.2764e-07 prot_Q9H9Y6 [extracellular] => PPi [cytosol] + RNA [cytosol]
   Genes: POLR1A and POLR1B and POLR1E and POLR2H and POLR2L

134. (No2) (HMR_7161No2)
   pmet_HMR_7161 [cytosol] + 9.2764e-07 prot_P52434 [extracellular] + 9.2764e-07 prot_P62875 [extracellular] + 9.2764e-07 prot_O15514 [extracellular] + 9.2764e-07 prot_P19387 [extracellular] + 9.2764e-07 prot_P19388 [extracellular] + 9.2764e-07 prot_P24928 [extracellular] + 9.2764e-07 prot_P30876 [extracellular] + 9.2764e-07 prot_P36954 [extracellular] + 9.2764e-07 prot_P52435 [extracellular] + 9.2764e-07 prot_P53803 [extracellular] + 9.2764e-07 prot_P61218 [extracellular] + 9.2764e-07 prot_P62487 [extracellular] => PPi [cytosol] + RNA [cytosol]
   Genes: POLR2J and POLR2B and POLR2E and POLR2F and POLR2C and POLR2I and POLR2D and POLR2K and POLR2H and POLR2G and POLR2L and ENSG00000181222

135. (No3) (HMR_7161No3)
   pmet_HMR_7161 [cytosol] + 9.2764e-07 prot_Q9NW08 [extracellular] => PPi [cytosol] + RNA [cytosol]
   Genes: POLR3B

136. (No4) (HMR_7161No4)
   pmet_HMR_7161 [cytosol] + 9.2764e-07 prot_Q6ZS17 [extracellular] => PPi [cytosol] + RNA [cytosol]
   Genes: RIPOR1

137. (No5) (HMR_7161No5)
   pmet_HMR_7161 [cytosol] + 9.2764e-07 prot_Q9NVU0 [extracellular] => PPi [cytosol] + RNA [cytosol]
   Genes: POLR3E

138. (No6) (HMR_7161No6)
   pmet_HMR_7161 [cytosol] + 9.2764e-07 prot_Q9P1U0 [extracellular] => PPi [cytosol] + RNA [cytosol]
   Genes: POLR1H

139. (No7) (HMR_7161No7)
   pmet_HMR_7161 [cytosol] + 0.091174 prot_Q5VYS8 [extracellular] => PPi [cytosol] + RNA [cytosol]
   Genes: TUT7

140. (No8) (HMR_7161No8)
   pmet_HMR_7161 [cytosol] + 0.00051546 prot_P51003 [extracellular] => PPi [cytosol] + RNA [cytosol]
   Genes: PAPOLA

141. (No9) (HMR_7161No9)
   pmet_HMR_7161 [cytosol] + 9.2764e-07 prot_O00411 [extracellular] => PPi [cytosol] + RNA [cytosol]
   Genes: POLRMT

142. (No10) (HMR_7161No10)
   pmet_HMR_7161 [cytosol] + 0.00051546 prot_Q9NVV4 [extracellular] => PPi [cytosol] + RNA [cytosol]
   Genes: MTPAP

143. (No11) (HMR_7161No11)
   pmet_HMR_7161 [cytosol] + 9.2764e-07 prot_O15318 [extracellular] => PPi [cytosol] + RNA [cytosol]
   Genes: POLR3G

144. (No12) (HMR_7161No12)
   pmet_HMR_7161 [cytosol] + 0.00051546 prot_Q9BWT3 [extracellular] => PPi [cytosol] + RNA [cytosol]
   Genes: PAPOLG

145. (No13) (HMR_7161No13)
   pmet_HMR_7161 [cytosol] + 9.2764e-07 prot_Q9BT43 [extracellular] => PPi [cytosol] + RNA [cytosol]
   Genes: POLR3GL

146. (No14) (HMR_7161No14)
   pmet_HMR_7161 [cytosol] + 9.2764e-07 prot_Q9H1D9 [extracellular] => PPi [cytosol] + RNA [cytosol]
   Genes: POLR3F

147. (No15) (HMR_7161No15)
   pmet_HMR_7161 [cytosol] + 0.091174 prot_Q5TAX3 [extracellular] => PPi [cytosol] + RNA [cytosol]
   Genes: TUT4

148. (No16) (HMR_7161No16)
   pmet_HMR_7161 [cytosol] + 9.2764e-07 prot_O14802 [extracellular] => PPi [cytosol] + RNA [cytosol]
   Genes: POLR3A

149. (No17) (HMR_7161No17)
   pmet_HMR_7161 [cytosol] + 0.00051546 prot_Q9H6E5 [extracellular] => PPi [cytosol] + RNA [cytosol]
   Genes: TUT1

150. (No18) (HMR_7161No18)
   pmet_HMR_7161 [cytosol] + 9.2764e-07 prot_Q9Y2Y1 [extracellular] => PPi [cytosol] + RNA [cytosol]
   Genes: POLR3K

151. (No19) (HMR_7161No19)
   pmet_HMR_7161 [cytosol] + 0.00051546 prot_Q6PIY7 [extracellular] => PPi [cytosol] + RNA [cytosol]
   Genes: TENT2

152. (No20) (HMR_7161No20)
   pmet_HMR_7161 [cytosol] + 9.2764e-07 prot_P05423 [extracellular] => PPi [cytosol] + RNA [cytosol]
   Genes: POLR3D

153. (No21) (HMR_7161No21)
   pmet_HMR_7161 [cytosol] + 9.2764e-07 prot_O15160 [extracellular] => PPi [cytosol] + RNA [cytosol]
   Genes: POLR1C

154. (No22) (HMR_7161No22)
   pmet_HMR_7161 [cytosol] + 9.2764e-07 prot_Q06141 [extracellular] => PPi [cytosol] + RNA [cytosol]
   Genes: REG3A

155. (No23) (HMR_7161No23)
   pmet_HMR_7161 [cytosol] + 4.6296e-07 prot_P15559 [extracellular] => PPi [cytosol] + RNA [cytosol]
   Genes: NQO1

156. (No24) (HMR_7161No24)
   pmet_HMR_7161 [cytosol] + 9.2764e-07 prot_Q9BUI4 [extracellular] => PPi [cytosol] + RNA [cytosol]
   Genes: POLR3C

157. (No25) (HMR_7161No25)
   pmet_HMR_7161 [cytosol] + 0.00051546 prot_Q9NRJ5 [extracellular] => PPi [cytosol] + RNA [cytosol]

158. (reversible) (No1) (HMR_8463_REVNo1)
   CTP [cytosol] + dCMP [cytosol] + 3.8052e-06 prot_P30085 [extracellular] => CDP [cytosol] + dCDP [cytosol]
   Genes: CMPK1

159. (No1) (HMR_8448No1)
   CDP [cytosol] + dGDP [cytosol] + 1.4775e-06 prot_P30085 [extracellular] => CMP [cytosol] + dGTP [cytosol]
   Genes: CMPK1

160. (reversible) (No1) (HMR_7873_REVNo1)
   dGTP [cytosol] + UMP [cytosol] + 1.4775e-06 prot_P30085 [extracellular] => dGDP [cytosol] + UDP [cytosol]
   Genes: CMPK1

161. (No1) (HMR_7873No1)
   dGDP [cytosol] + UDP [cytosol] + 1.4775e-06 prot_P30085 [extracellular] => dGTP [cytosol] + UMP [cytosol]
   Genes: CMPK1

162. (reversible) (No1) (HMR_8448_REVNo1)
   CMP [cytosol] + dGTP [cytosol] + 2.1368e-06 prot_P30085 [extracellular] => CDP [cytosol] + dGDP [cytosol]
   Genes: CMPK1

163. (No1) (HMR_8463No1)
   CDP [cytosol] + dCDP [cytosol] + 1.4775e-06 prot_P30085 [extracellular] => CTP [cytosol] + dCMP [cytosol]
   Genes: CMPK1

164. (reversible) (No1) (HMR_8465_REVNo1)
   CMP [cytosol] + CTP [cytosol] + 2.1368e-06 prot_P30085 [extracellular] => 2 CDP [cytosol]
   Genes: CMPK1

165. (No1) (HMR_8465No1)
   2 CDP [cytosol] + 1.4775e-06 prot_P30085 [extracellular] => CMP [cytosol] + CTP [cytosol]
   Genes: CMPK1

166. (No1) (HMR_8467No1)
   CDP [cytosol] + UDP [cytosol] + 1.4775e-06 prot_P30085 [extracellular] => CMP [cytosol] + UTP [cytosol]
   Genes: CMPK1

167. (reversible) (No1) (HMR_8456_REVNo1)
   dCMP [cytosol] + UTP [cytosol] + 3.8052e-06 prot_P30085 [extracellular] => dCDP [cytosol] + UDP [cytosol]
   Genes: CMPK1

168. (No1) (HMR_8452No1)
   2 dCDP [cytosol] + 1.4775e-06 prot_P30085 [extracellular] => dCMP [cytosol] + dCTP [cytosol]
   Genes: CMPK1

169. (reversible) (No1) (HMR_8471_REVNo1)
   CMP [cytosol] + dCTP [cytosol] + 2.1368e-06 prot_P30085 [extracellular] => CDP [cytosol] + dCDP [cytosol]
   Genes: CMPK1

170. (No1) (HMR_8469No1)
   CDP [cytosol] + dADP [cytosol] + 1.4775e-06 prot_P30085 [extracellular] => CMP [cytosol] + dATP [cytosol]
   Genes: CMPK1

171. (No1) (HMR_8471No1)
   CDP [cytosol] + dCDP [cytosol] + 1.4775e-06 prot_P30085 [extracellular] => CMP [cytosol] + dCTP [cytosol]
   Genes: CMPK1

172. (No1) (HMR_8456No1)
   dCDP [cytosol] + UDP [cytosol] + 1.4775e-06 prot_P30085 [extracellular] => dCMP [cytosol] + UTP [cytosol]
   Genes: CMPK1

173. (reversible) (No1) (HMR_8467_REVNo1)
   CMP [cytosol] + UTP [cytosol] + 2.1368e-06 prot_P30085 [extracellular] => CDP [cytosol] + UDP [cytosol]
   Genes: CMPK1

174. (No2) (HMR_7163No2)
   pmet_HMR_7163 [cytosol] + 0.0010643 prot_Q8WXE1 [extracellular] => 0.3 dAMP [cytosol] + 0.2 dCMP [cytosol] + 0.2 dGMP [cytosol] + 0.3 dTMP [cytosol]
   Genes: ENSG00000164053

175. (No3) (HMR_7163No3)
   pmet_HMR_7163 [cytosol] + 0.0010643 prot_Q9BQ50 [extracellular] => 0.3 dAMP [cytosol] + 0.2 dCMP [cytosol] + 0.2 dGMP [cytosol] + 0.3 dTMP [cytosol]
   Genes: TREX2